A KEGG organism pathway
Organism: Rhizobium leguminosarum bv. trifolii WSM1325 (Prokaryotes > Bacteria > Alphaproteobacteria > Rhizobium)
The steps and any description are KEGG's general ones. This genome's genes are matched to them by orthology.

Genes
* Rleg_0306: Ku protein [K10979]
* Rleg_0307: Ku protein [K10979]
* Rleg_6965: Ku protein [K10979]
* Rleg_6966: Ku protein [K10979]
* Rleg_7047: Ku protein [K10979]
* Rleg_7048: Ku protein [K10979]
* Rleg_5341: DNA ligase D [K01971; EC 6.5.1.1]
* Rleg_5331: DNA polymerase LigD, ligase domain protein [K01971; EC 6.5.1.1]
* Rleg_6989: DNA polymerase LigD, ligase domain protein [K01971; EC 6.5.1.1]
* Rleg_7010: DNA polymerase LigD, ligase domain protein [K01971; EC 6.5.1.1]
* Rleg_5638: DNA ligase D [K01971; EC 6.5.1.1]
* Rleg_6783: DNA polymerase LigD, polymerase domain protein [K01971; EC 6.5.1.1]

Name of this pathway: Non-homologous end-joining - Rhizobium leguminosarum bv. trifolii WSM1325
KEGG pathway rlg03450
Class: Genetic Information Processing > Replication and repair

Nonhomologous end joining (NHEJ) eliminates DNA double-strand breaks (DSBs) by direct ligation. NHEJ involves binding of the KU heterodimer to double-stranded DNA ends, recruitment of DNA-PKcs (MRX complex in yeast), processing of ends, and recruitment of the DNA ligase IV (LIG4)-XRCC4 complex, which brings about ligation. A recent study shows that bacteria accomplish NHEJ using just two proteins (Ku and DNA ligase), whereas eukaryotes require many factors. NHEJ repairs DSBs at all stages of the cell cycle, bringing about the ligation of two DNA DSBs without the need for sequence homology, and so is error-prone.
